Phenylalanine metabolism in an organism or community that the file does not name
Subsystem of Tepidimicrobiaceae_MAG_12_testmultiplegenomes (TheMEMOLab/SalmonMicrobialGenomeAtlas_SMGA), a genome-scale metabolic model of an organism or community that the file does not name. It holds 5 reactions and 6 genes.

- 2-Dehydro-3-deoxy-D-arabino-heptonate 7-phosphate => 3-Dehydroquinate + phosphate in the cytosol. 3-dehydroquinate synthase (EC 4.2.3.4), encoded by Tepidimicrobiaceae_MAG_12__testmultiplegenomes.RAST.CDS.1287.
- 2-Oxoglutarate + L-phenylalanine <=> L-glutamate + keto-phenylpyruvate in the cytosol. Phenylalanine Transaminase (EC 2.6.1.1, 2.6.1.5, 2.6.1.57), encoded by Tepidimicrobiaceae_MAG_12__testmultiplegenomes.RAST.CDS.112 or Tepidimicrobiaceae_MAG_12__testmultiplegenomes.RAST.CDS.1331.
- Phosphoenolpyruvate + Shikimate 5-phosphate <=> 5-O-(1-Carboxyvinyl)-3-phosphoshikimate + phosphate in the cytosol. 3-phosphoshikimate 1-carboxyvinyltransferase (EC 2.5.1.19), encoded by Tepidimicrobiaceae_MAG_12__testmultiplegenomes.RAST.CDS.1288.
- 5-O-(1-Carboxyvinyl)-3-phosphoshikimate => chorismate + phosphate in the cytosol. chorismate synthase (EC 4.2.3.5), encoded by Tepidimicrobiaceae_MAG_12__testmultiplegenomes.RAST.CDS.1518.
- chorismate => Prephenate in the cytosol. chorismate mutase (EC 5.4.99.5), encoded by Tepidimicrobiaceae_MAG_12__testmultiplegenomes.RAST.CDS.163.